# Fructose and mannose metabolism - Kitasatospora sp. NA04385
KEGG pathway kis00051
Organism: Kitasatospora sp. NA04385 (Prokaryotes > Bacteria > Actinomycetota > Kitasatospora)
Genes are placed on KEGG's reference pathway by orthology. The organism may not use every step.
Only part of this genome's gene assignments is listed here.
Class: Metabolism > Carbohydrate metabolism

GDP-Man biosynthesis, Fru-6P => GDP-Man (module M01000, complete in this genome):
1) D-Fructose 6-phosphate <=> D-Mannose 6-phosphate. D-Mannose 6-phosphate <=> D-Fructose 6-phosphate (R00772, EC 5.3.1.8). Catalysed by mannose-6-phosphate isomerase: manA (HUT16_18185).
2) D-Mannose 6-phosphate <=> D-Mannose 1-phosphate. Reaction R01818.
3) D-Mannose 1-phosphate => GDP-mannose. GTP + D-Mannose 1-phosphate <=> Diphosphate + GDP-mannose (R00885, EC 2.7.7.13). Catalysed by mannose-1-phosphate guanylyltransferase: HUT16_17755.

Further reactions:
  D-Fructose 6-phosphate => D-Fructose 1,6-bisphosphate. ATP + D-Fructose 6-phosphate <=> ADP + D-Fructose 1,6-bisphosphate (R00756, EC 2.7.1.11). Catalysed by ATP-dependent phosphofructokinase / diphosphate-dependent phosphofructokinase: HUT16_03440.
  D-Fructose 1,6-bisphosphate => D-Fructose 6-phosphate. D-Fructose 1,6-bisphosphate + H2O <=> D-Fructose 6-phosphate + Orthophosphate (R00762, EC 3.1.3.11). Catalysed by fructose-1,6-bisphosphatase II: glpX (HUT16_21910).
  D-Fructose 6-phosphate <=> D-Fructose 1,6-bisphosphate. Diphosphate + D-Fructose 6-phosphate <=> Orthophosphate + D-Fructose 1,6-bisphosphate (R00764, EC 2.7.1.90). Catalysed by ATP-dependent phosphofructokinase / diphosphate-dependent phosphofructokinase: HUT16_03440.
  1,4-beta-D-Mannan => D-Mannose. 1,4-beta-D-Mannan + (n-1) H2O <=> n D-Mannose (R01332, EC 3.2.1.78). Catalysed by mannan endo-1,4-beta-mannosidase: HUT16_16250.
  alpha-D-Glucose <=> D-Fructose (R00878, EC 5.3.1.5). Catalysed by xylose isomerase: xylA (HUT16_04230).
  L-Fuconate => 2-Dehydro-3-deoxy-L-fuconate. L-Fuconate <=> 2-Dehydro-3-deoxy-L-fuconate + H2O (R03688, EC 4.2.1.68). Catalysed by L-fuconate dehydratase: HUT16_00855.

Modules complete in this genome:
  GDP-Man biosynthesis, Fru-6P => GDP-Man (M01000)
